superpathway of chorismate metabolism in Bacteroidales bacterium UBA1217
Subsystem of 1950396.0 (lanl/friendlyNets), a genome-scale metabolic model of Bacteroidales bacterium UBA1217. It holds 4 reactions and 2 genes.
The model file names no subsystems; reactions are grouped by the subsystem or pathway that their identifiers have in BiGG, VMH, KEGG or MetaCyc, so a group may be only a fragment of its pathway.

1. 1,4-dihydroxy-2-naphthoate octaprenyltransferase, EC 2.5.1.74
   1-4-Dihydroxy-2-naphthoate + Farnesylfarnesylgeraniol → 2-Demethylmenaquinol 8 + CO2 + PPi  (cytosol)
   Genes: MDA3821459.1

2. S-adenosylmethione:2-demthylmenaquinole methyltransferase (menaquinone 8), EC 2.1.1.163
   S-Adenosyl-L-methionine + 2-Demethylmenaquinol 8 → S-Adenosyl-homocysteine + H+ + Menaquinol 8  (cytosol)

3. GTP 7,8-8,9-dihydrolase, EC 3.5.4.16
   H2O + GTP → Formate + H+ + 7,8-Dihydroneopterin 3'-triphosphate  (cytosol)
   Genes: MDA3822970.1

4. 5-demethylubiquinone-8 methyltransferase, EC 2.1.1.64
   S-Adenosyl-L-methionine + 2-Octaprenyl-3-methyl-5-hydroxy-6-methoxy-1,4-benzoquinone → S-Adenosyl-homocysteine + H+ + Ubiquinol-8  (cytosol)

Genes: MDA3821459.1, MDA3822970.1